AGORA2 Escherichia coli KTE140: Miscellaneous
Organism: Escherichia coli KTE140
15 reactions and 28 genes.

- ADP + beta-L-Aldose 1-phosphate ⇌ ADP-aldose + hydrogenphosphate in the cytosol. ADP:alpha-D-aldose-1-phosphate adenylyltransferase, encoded by WP_001544895.1.
- Amide + Water ⇌ R total + Ammonium in the cytosol. Amide hydrolase, encoded by A1YQ_RS00125 or WP_001309894.1.
- 2,3-bisphosphonato-D-glycerate(5-) + ATP + proton ⇌ ADP + Cyclic 2,3-bisphospho-D-glycerate + hydrogenphosphate in the cytosol. cyclic 2,3-diphosphoglycerate synthase, encoded by WP_001544894.1 or A1YQ_RS06300.
- L-arginine + Glyceraldehyde 3-phosphate ⇌ proton + L-N2-(2-Carboxyethyl)arginine + hydrogenphosphate in the cytosol. D-Glyceraldehyde 3-phosphate phosphatase, encoded by WP_000357259.1 or A1YQ_RS04175.
- Carbon dioxide + Water ⇌ proton + Bicarbonate in the cytosol. Carboxylic Acid Dissociation (EC 4.2.1.1), encoded by A1YQ_RS19330 or WP_000651599.1 or A1YQ_RS20370 or WP_000658642.1.
- Peptidylproline-(Omega=0) ⇌ Peptidylproline-(Omega=180) in the cytosol. Peptidylproline Cis-Trans-Isomerase (EC 5.2.1.8), encoded by WP_000861334.1.
- N-Substituted-Aminoacyl-tRNA + Water → N-Substituted-Amino-Acid + tRNA in the cytosol. Aminoacyl-tRNA Aminoacylhydrolase (EC 3.1.1.29), encoded by A1YQ_RS00800.
- 2-Hydroxymethylnaphthalene + Nicotinamide adenine dinucleotide ⇌ 2-Naphthaldehyde + proton + Nicotinamide adenine dinucleotide - reduced in the cytosol. alcohol:NAD+ oxidoreductase, encoded by WP_001362455.1 or WP_001058802.1 or A1YQ_RS21940 or A1YQ_RS02195 or A1YQ_RS13375 or A1YQ_RS25525 or A1YQ_RS19395 or A1YQ_RS14270.
- 1-Hydroxymethylnaphthalene + Nicotinamide adenine dinucleotide ⇌ 1-Naphthaldehyde + proton + Nicotinamide adenine dinucleotide - reduced in the cytosol. alcohol:NAD+ oxidoreductase, encoded by A1YQ_RS25525 or A1YQ_RS02195 or A1YQ_RS13375 or A1YQ_RS14270 or A1YQ_RS19395 or WP_001362455.1 or A1YQ_RS21940 or WP_001058802.1.
- Water + Phosphate monoester ⇌ proton + alcohol + hydrogenphosphate in the cytosol. Orthophosphoric-monoester phosphohydrolase (alkaline optimum), encoded by WP_000114248.1.
- Nicotinamide adenine dinucleotide + Peptide diphthamide ⇌ proton + Nicotinamide + Peptide N-(ADP-D-ribosyl)diphthamide in the cytosol. NAD+:peptide-diphthamide N-(ADP-D-ribosyl)transferase, encoded by WP_000477811.1 or A1YQ_RS21090.
- Primary alcohol + Nicotinamide adenine dinucleotide ⇌ Aldehyde + proton + Nicotinamide adenine dinucleotide - reduced in the cytosol. primary_alcohol:NAD+ oxidoreductase, encoded by A1YQ_RS21940 or WP_001058802.1 or WP_001362455.1 or A1YQ_RS14270 or A1YQ_RS19395 or A1YQ_RS25525 or A1YQ_RS13375 or A1YQ_RS02195.
- [Acetyl-CoA carboxylase] phosphate + Water ⇌ [Acetyl-CoA carboxylase] + proton + hydrogenphosphate in the cytosol. [Acetyl-CoA carboxylase] phosphate phosphohydrolase, encoded by WP_000482892.1.
- Hydrogen peroxide + methanol → formaldehyde + 2 Water in the cytosol. Peroxidase (Multiple Substrates) (EC 1.11.1.21, 1.11.1.6, 1.11.1.7), encoded by (A1YQ_RS12240 or A1YQ_RS00195) or (WP_001199143.1 or A1YQ_RS00195).
- Secondary alcohol + Nicotinamide adenine dinucleotide ⇌ proton + Ketone + Nicotinamide adenine dinucleotide - reduced in the cytosol. Secondary_alcohol:NAD+ oxidoreductase, encoded by A1YQ_RS21940 or WP_001058802.1 or WP_001362455.1 or A1YQ_RS19395 or A1YQ_RS14270 or A1YQ_RS25525 or A1YQ_RS13375 or A1YQ_RS02195.